Lactobacillus plantarum strain 10CH (Tjmoutinho/Lactobacillus), a genome-scale metabolic model of Lactiplantibacillus plantarum: subsystems with one or two reactions
The model file names no subsystems; reactions are grouped by the subsystem or pathway that their identifiers have in BiGG, VMH, KEGG or MetaCyc, so a group may be only a fragment of its pathway.

- H2O + Isochorismate -> Pyruvate + 2,3-Dihydroxy-2,3-dihydrobenzoate in the cytosol. Isochorismate pyruvate-hydrolase (EC 3.3.2.1), encoded by 1590_._385_._peg_._1024.
Subsystem: Biosynthesis of siderophore group nonribosomal peptides

- H2O + NAD + trans-2-Methyl-5-isopropylhexa-2,5-dienal <-> NADH + 2 H+ + trans-2-Methyl-5-isopropylhexa-2,5-dienoic acid in the cytosol. trans-2-Methyl-5-isopropylhexa-2,5-dienal dehydrogenase (EC 1.2.1.-), encoded by 1590_._385_._peg_._568.
- H2O + NAD + cis-2-Methyl-5-isopropylhexa-2,5-dienal <-> NADH + 2 H+ + cis-2-Methyl-5-isopropylhexa-2,5-dienoic acid in the cytosol. cis-2-Methyl-5-isopropylhexa-2,5-dienal dehydrogenase (EC 1.2.1.-), encoded by 1590_._385_._peg_._568.
Subsystem: Limonene and pinene degradation

- S-Ribosylhomocysteine -> Homocysteine + 4-5-dihydroxy-2-3-pentanedione in the cytosol. S-ribosylhomocysteine lyase (EC 4.4.1.21), encoded by 1590_._385_._peg_._3344.
Subsystem: S-adenosyl-L-methionine cycle I

- H2O + H+ + Guanosine <-> NH3 + Xanthosine in the cytosol. Guanosine aminohydrolase (EC 3.5.4.15), encoded by 1590_._385_._peg_._581.
Subsystem: superpathway of purines degradation in plants

- Putrescine + Spermidine <-> 1,3-Propanediamine + Homospermidine in the cytosol. Spermidine:putrescine 4-aminobutyltransferase (propane-1,3-diamine-forming) (EC 2.5.1.44, 2.5.1.45), encoded by 1590_._385_._peg_._23.
Subsystem: homospermidine biosynthesis

- H2O + PPi -> 2 Phosphate + H+ in the cytosol. diphosphate phosphohydrolase (EC 3.6.1.1), encoded by 1590_._385_._peg_._2253.
Subsystem: (aminomethyl)phosphonate degradation

- 2 Putrescine <-> NH3 + Homospermidine in the cytosol. Putrescine:putrescine 4-aminobutyltransferase (ammonia-forming) (EC 2.5.1.44), encoded by 1590_._385_._peg_._23.
Subsystem: Tropane, piperidine and pyridine alkaloid biosynthesis

- D-Mucic acid -> H2O + 5-Dehydro-4-deoxy-D-glucarate in the cytosol. galactarate hydro-lyase (5-dehydro-4-deoxy-D-glucarate-forming) (EC 4.2.1.42), encoded by 1590_._385_._peg_._398.
- Phosphate + H+ + GDP-L-galactose <-> GDP + L-Galactose 1-phosphate in the cytosol. rxn07493 (EC 2.7.7.-, 2.7.7.69), encoded by 1590_._385_._peg_._2223.
Subsystem: Ascorbate and aldarate metabolism

- H2O + NAD + beta-Alanopine <-> NADH + Pyruvate + H+ + beta-Alanine in the cytosol. N-(D-1-carboxyethyl)-beta-alanine:NAD+ oxidoreductase (beta-alanine-forming) (EC 1.5.1.26), encoded by 1590_._385_._peg_._2227.
Subsystem: pyruvate fermentation to opines

- H2O + 2(alpha-D-Mannosyl-6-phosphate)-D-glycerate <-> H+ + Glycerate + D-mannose-6-phosphate in the cytosol. 2-O-(6-phospho-alpha-D-mannosyl)-D-glycerate 6-phosphomannohydrolase (EC 3.2.1.170), encoded by 1590_._385_._peg_._1898.
Subsystem: 2-O-alpha-mannosyl-D-glycerate degradation

- H2O + 2 H+ + Citrulline <-> CO2 + NH3 + Ornithine in the cytosol. L-Citrulline N5-carbamoyldihydrolase (EC 3.5.1.20), encoded by 1590_._385_._peg_._1620 or 1590_._385_._peg_._1922 or 1590_._385_._peg_._2502 or 1590_._385_._peg_._567.
Subsystem: L-proline biosynthesis II (from arginine)

- UDP-N-acetyl-D-mannosamine + Undecaprenyl diphospho N-acetyl-glucosamine <-> UDP + N-Acetyl-beta-D-mannosaminyl-1,4-N-acetyl-D- glucosaminyldiphosphoundecaprenol in the cytosol. UDP-N-acetyl-D-mannosamine:N-acetyl-beta-D-glucosaminyldiphosphoundecaprenol beta-1,4-N-acetylmannosaminyltransferase (EC 2.4.1.187), encoded by 1590_._385_._peg_._1791.
Subsystem: poly(ribitol phosphate) wall teichoic acid biosynthesis I (B. subtilis)

- 2 Sucrose <-> D-Glucose + 1F-beta-D-Fructosylsucrose in the cytosol. sucrose:sucrose 1'-beta-D-fructosyltransferase (EC 2.4.1.99), encoded by 1590_._385_._peg_._1642 or 1590_._385_._peg_._1790.
Subsystem: fructan biosynthesis

- Glycerol [cytosol] <-> Glycerol [extracellular]. glycerol transport in/out via diffusion reversible, encoded by 1590_._385_._peg_._1237 or 1590_._385_._peg_._1831 or 1590_._385_._peg_._2410 or 1590_._385_._peg_._2464 or 1590_._385_._peg_._386.
Subsystem: glycerol degradation I

- ATP + Dephospho-CoA <-> Adenine + 2'-(5''-triphosphoribosyl)-3'-dephospho-CoA in the cytosol. ATP:3'-dephospho-CoA 5-triphosphoribosyltransferase (EC 2.4.2.52, 2.7.8.25), encoded by 1590_._385_._peg_._475.
Subsystem: citrate lyase activation

- L-Arginine + Glyceraldehyde3-phosphate <-> Phosphate + H+ + L-N2-(2-Carboxyethyl)arginine in the cytosol. rxn03762 (EC 2.5.1.66), encoded by 1590_._385_._peg_._1349 or 1590_._385_._peg_._463.
Subsystem: Clavulanic acid biosynthesis

- H2O + Acetyl-CoA + Acetoacetyl-CoA -> CoA + H+ + HMG-CoA in the cytosol. acetyl-CoA:acetoacetyl-CoA C-acetyltransferase (thioester-hydrolysing, carboxymethyl-forming) (EC 2.3.3.10, 4.1.3.5), encoded by 1590_._385_._peg_._2623.
Subsystem: Synthesis and degradation of ketone bodies

- 2 GSH + 15(S)-HPETE <-> H2O + Oxidized glutathione + 15(S)-HETE in the cytosol. Glutathione: 15-HPETE oxidoreductase (EC 1.11.1.9), encoded by 1590_._385_._peg_._1096.
- 2 GSH + 5(S)-HPETE <-> H2O + Oxidized glutathione + 5-HETE in the cytosol. Glutathione: 5-HPETE oxidoreductase (EC 1.11.1.9), encoded by 1590_._385_._peg_._1096.
Subsystem: Arachidonic acid metabolism

- CMP + 2 H+ + Plasmenylethanolamine <-> CDPethanolamine + 1-Alkenyl-2-acylglycerol in the cytosol. rxn07261 (EC 2.7.8.1), encoded by 1590_._385_._peg_._2743.
- CDPethanolamine + 1-Alkyl-2-acylglycerol <-> CMP + 2 H+ + 1-Alkyl-2-acylglycerophosphoethanolamine in the cytosol. CDPethanolamine:1-alkyl-2-acylglycerol ethanolaminephosphotransferase (EC 2.7.8.1), encoded by 1590_._385_._peg_._2743.
Subsystem: Ether lipid metabolism

- ATP + Lipoate <-> PPi + Lipoyl-AMP in the cytosol. ATP:lipoate adenylyltransferase (EC 2.7.7.63), encoded by 1590_._385_._peg_._102 or 1590_._385_._peg_._30.
Subsystem: Lipoic acid metabolism

- UDP-galactose + Undecaprenylphosphate <-> UMP + alpha-D-Galactosyl-diphosphoundecaprenol in the cytosol. UDP galactose:undecaprenyl-phosphate galactose phosphotransferase (EC 2.7.8.6), encoded by 1590_._385_._peg_._1735 or 1590_._385_._peg_._2658 or 1590_._385_._peg_._404.
Subsystem: succinoglycan biosynthesis

- H2O + NAD + 1-Hydroxy-2-naphthaldehyde <-> NADH + 2 H+ + 1-Hydroxy-2-naphthoate in the cytosol. rxn03921 (EC 1.2.1.-), encoded by 1590_._385_._peg_._568.
- H2O + NAD + o-Formylbenzoic acid <-> NADH + 2 H+ + Phthalate in the cytosol. 2-formylbenzoate:NAD+ oxidoreductase (EC 1.2.1.78), encoded by 1590_._385_._peg_._568.
Subsystem: Polycyclic aromatic hydrocarbon degradation

- NAD + trans-3-Chloro-2-propene-1-ol <-> NADH + H+ + 3-Chloroallyl aldehyde in the cytosol. trans-3-Chloro-2-propene-1-ol:NAD+ oxidoreductase (EC 1.1.1.1), encoded by 1590_._385_._peg_._1027 or 1590_._385_._peg_._1199 or 1590_._385_._peg_._1498 or 1590_._385_._peg_._260 or 1590_._385_._peg_._800.
- NAD + cis-3-Chloro-2-propene-1-ol <-> NADH + H+ + cis-3-Chloroallyl aldehyde in the cytosol. cis-3-Chloro-2-propene-1-ol:NAD+ oxidoreductase (EC 1.1.1.1), encoded by 1590_._385_._peg_._1027 or 1590_._385_._peg_._1199 or 1590_._385_._peg_._1498 or 1590_._385_._peg_._260 or 1590_._385_._peg_._800.
Subsystem: Chloroalkane and chloroalkene degradation

- S-Adenosyl-L-methionine + Apigenin <-> S-Adenosyl-homocysteine + H+ + Acacetin in the cytosol. S-Adenosyl-L-methionine:5,7,4'-trihydroxyflavone 4'-O-methyltransferase (EC 2.1.1.75), encoded by 1590_._385_._peg_._2372 or 1590_._385_._peg_._3039.
Subsystem: Flavone and flavonol biosynthesis

- ACTN <-> (S)-Acetoin in the cytosol. (R)-Acetoin racemase (EC 5.1.2.4), encoded by 1590_._385_._peg_._1926 or 1590_._385_._peg_._2958.
Subsystem: Butanoate metabolism

- Isopentenyldiphosphate + Farnesyldiphosphate -> PPi + H+ + trans,trans,cis-Geranylgeranyl diphosphate in the cytosol. Farnesyl diphosphate:Isopentenyl diphosphate farnesyl cistransferase (EC 2.5.1.-), encoded by 1590_._385_._peg_._2608.
Subsystem: rubber biosynthesis

- H2O + NADP + Nitrite <-> NADPH + H+ + Nitrate in the cytosol. nitrite:NADP+ oxidoreductase (EC 1.7.1.2, 1.7.1.3), encoded by 1590_._385_._peg_._3122.
Subsystem: Nitrogen metabolism

- DMAPP + Leachianone G <-> PPi + H+ + Sophoraflavanone G in the cytosol. dimethylallyl-diphosphate:leachianone-G 2''-dimethylallyltransferase (EC 2.5.1.71), encoded by 1590_._385_._peg_._2919.
Subsystem: sophoraflavanone G biosynthesis

- NAD + Galactitol 1-phosphate <-> NADH + L-Tagatose 6-phosphate in the cytosol. galactitol-1-phosphate:NAD+ oxidoreductase (EC 1.1.1.251), encoded by 1590_._385_._peg_._1932 or 1590_._385_._peg_._1933.
Subsystem: galactitol degradation

- Phosphoenolpyruvate + Glycerone <-> Pyruvate + Glycerone-phosphate in the cytosol. Phosphoenolpyruvate:glycerone phosphotransferase (EC 2.7.1.121), encoded by 1590_._385_._peg_._2411 or 1590_._385_._peg_._2411 or 1590_._385_._peg_._2412 or (1590_._385_._peg_._2413 or 1590_._385_._peg_._2414 or 1590_._385_._peg_._2415).
Subsystem: glycerol degradation V

- NAD + 1-Alcohol <-> NADH + H+ + RCHO in the cytosol. primary_alcohol:NAD+ oxidoreductase (EC 1.1.1.1, 1.1.1.71), encoded by 1590_._385_._peg_._1027 or 1590_._385_._peg_._1199 or 1590_._385_._peg_._1498 or 1590_._385_._peg_._260 or 1590_._385_._peg_._800.
- 2 Acetyl-CoA -> CoA + Acetoacetyl-CoA in the cytosol. Acetyl-CoA:acetyl-CoA C-acetyltransferase (EC 2.3.1.9), no gene assigned.
Subsystem: Fatty Acid Degradation

- NAD + 6-Phospho-D-gluconate <-> NADH + CO2 + D-Ribulose5-phosphate in the cytosol. rxn11040 (EC 1.1.1.343, 1.1.1.44), encoded by 1590_._385_._peg_._2005 or 1590_._385_._peg_._2884.
Subsystem: heterolactic fermentation

- ADP [cytosol] + Phosphate [cytosol] + 4 H+ [extracellular] <-> H2O [cytosol] + ATP [cytosol] + 3 H+ [cytosol]. F(1)-ATPase (EC 3.6.3.14, 7.1.2.2), encoded by 1590_._385_._peg_._464 and 1590_._385_._peg_._465 and 1590_._385_._peg_._466 and 1590_._385_._peg_._467.
Subsystem: ATP biosynthesis

- L-Alanine <-> D-Alanine in the cytosol. alanine racemase (EC 5.1.1.1), encoded by 1590_._385_._peg_._1361 or 1590_._385_._peg_._2868.
- ATP + 2 D-Alanine -> ADP + Phosphate + H+ + Ala-Ala in the cytosol. D-AlanineD-Alanine ligase (ADP-forming) (EC 6.3.2.4), no gene assigned.
Subsystem: D-Alanine metabolism

- L-Malate <-> H2O + Fumarate in the cytosol. (S)-malate hydro-lyase (fumarate-forming) (EC 4.2.1.2), encoded by 1590_._385_._peg_._268.
Subsystem: Citrate cycle (TCA cycle)

- CTP + KDO -> PPi + H+ + CMP-KDO in the cytosol. CTP:3-deoxy-D-manno-octulosonate cytidylyltransferase (EC 2.7.7.38), encoded by 1590_._385_._peg_._2607.
Subsystem: Lipopolysaccharide biosynthesis

- D-Lactate + Ubiquinone-8 -> Pyruvate + Ubiquinol-8 in the cytosol. D-lactate dehydrogenase (EC 1.1.-.-, 1.1.2.4, 1.1.5.-), encoded by 1590_._385_._peg_._2614 or 1590_._385_._peg_._3255.
Subsystem: superpathway of methylglyoxal degradation

- NADH + H+ + Ubiquinone-8 -> NAD + Ubiquinol-8 in the cytosol. dihydronicotinamide adenine dinucleotide-coenzyme Q reductase (EC 1.6.5.2, 1.6.5.3, 1.6.5.9), encoded by 1590_._385_._peg_._1182.
Subsystem: aerobic respiration I (cytochrome c)

- H2O + 2'-Hydroxybiphenyl-2-sulfinate <-> Sulfite + 2-Biphenylol in the cytosol. 2'-hydroxybiphenyl-2-sulfinate sulfohydrolase (EC 3.13.1.3), encoded by 1590_._385_._peg_._1067 or 1590_._385_._peg_._1068 or 1590_._385_._peg_._1071 or 1590_._385_._peg_._1465 or 1590_._385_._peg_._2407.
Subsystem: dibenzothiophene desulfurization

- H2O + 3-Ketolactose <-> beta-D-Glucose + 3-Keto-beta-D-galactose in the cytosol. 3-Ketolactose galactohydrolase (EC 3.2.1.23), encoded by 1590_._385_._peg_._1859.
Subsystem: lactose degradation II

- Violaxanthin <-> Neoxanthin in the cytosol. violaxanthin-neoxanthin isomerase (epoxide-opening) (EC 5.3.99.9), encoded by 1590_._385_._peg_._1696 or 1590_._385_._peg_._3035.
- 9'-cis-Neoxanthin <-> 9-cis-Violaxanthin in the cytosol. violaxanthin-neoxanthin isomerase (epoxide-opening) (EC 5.3.99.9), encoded by 1590_._385_._peg_._1696 or 1590_._385_._peg_._3035.
Subsystem: Carotenoid biosynthesis

- (Z)-Phenylacetaldehyde oxime <-> H2O + Benzyl cyanide in the cytosol. (Z)-phenylacetaldehyde-oxime hydro-lyase (EC 4.99.1.7), encoded by 1590_._385_._peg_._1361.
Subsystem: Cyanoamino acid metabolism

- Isopentenyldiphosphate + Geranylgeranyl diphosphate -> PPi + H+ + pendp in the cytosol. geranylgeranyl-diphosphate:isopentenyl-diphosphate transtransferase (EC 2.5.1.81), encoded by (1590_._385_._peg_._286 or 1590_._385_._peg_._726) or 1590_._385_._peg_._727.
Subsystem: ophiobolin F biosynthesis

- NADH + H+ + Chloral hydrate <-> H2O + NAD + Trichloroethanol in the cytosol. Trichloroethanol:NAD+ oxidoreductase (EC 1.1.1.1), encoded by 1590_._385_._peg_._1027 or 1590_._385_._peg_._1199 or 1590_._385_._peg_._1498 or 1590_._385_._peg_._260 or 1590_._385_._peg_._800.
Subsystem: Metabolism of xenobiotics by cytochrome P450

- CMP-N-acetylneuraminate + GM3 <-> CMP + H+ + GD3 in the cytosol. CMP-N-acetylneuraminate:alpha-N-acetylneuraminyl-2,3-beta-D-galactoside alpha-2,8-N-acetylneuraminyltransferase (EC 2.4.99.8), encoded by 1590_._385_._peg_._2940.
- H2O + GM1 <-> Galactose + GM2 in the cytosol. D-Galactosyl-N-acetyl-D-galactosaminyl-(N-acetylneuraminyl)-D- galactosyl-D-glucosylceramide galactohydrolase (EC 3.2.1.23), encoded by 1590_._385_._peg_._1859.
Subsystem: Glycosphingolipid biosynthesis - ganglio series

- H+ + 4-Carboxymuconolactone -> CO2 + 3-oxoadipate-enol-lactone in the cytosol. 4-Carboxymuconolactone carboxy-lyase (EC 4.1.1.44), encoded by 1590_._385_._peg_._1518.
- H2O + NADP + CO2 + Quinol -> NADPH + O2 + 2 H+ + 4-Hydroxybenzoate in the cytosol. 4-hydroxybenzoate,NADPH:oxygen oxidoreductase (1-hydroxylating, decarboxylating) (EC 1.14.13.64), no gene assigned.
Subsystem: Benzoate degradation

- Homocysteine + S-Methyl-L-methionine <-> 2 L-Methionine + H+ in the cytosol. S-methylmethionine homocysteine transmethylase (EC 2.1.1.10), encoded by 1590_._385_._peg_._903.
Subsystem: L-methionine salvage from L-homocysteine

- ATP + DMAPP <-> PPi + H+ + Isopentenyl-ATP in the cytosol. 2-Isopentenyl-diphosphate:ATP delta2-isopentenyltransferase (EC 2.5.1.-, 2.5.1.112), encoded by 1590_._385_._peg_._2119.
- ADP + DMAPP <-> PPi + H+ + Isopentenyl-ADP in the cytosol. 2-Isopentenyl-diphosphate:ADP delta2-isopentenyltransferase (EC 2.5.1.-, 2.5.1.112), encoded by 1590_._385_._peg_._2119.
Subsystem: Zeatin biosynthesis

- NADPH + H+ + N2-Acetyl-L-aminoadipyl-delta-phosphate -> NADP + Phosphate + N2-Acetyl-L-aminoadipate semialdehyde in the cytosol. rxn04658 (EC 1.2.1.-), encoded by 1590_._385_._peg_._568.
Subsystem: L-lysine biosynthesis V

- Farnesyldiphosphate <-> PPi + H+ + alpha-Farnesene in the cytosol. (2E,6E)-farnesyl-diphosphate lyase [(3E,6E)-alpha-farnesene-forming] (EC 4.2.3.46), encoded by 1590_._385_._peg_._916.
Subsystem: Sesquiterpenoid and triterpenoid biosynthesis

- PRPP + 5-FU <-> PPi + 5-Fluorouridine monophosphate in the cytosol. 5-fluorouridine monophosphate:diphosphate phospho-alpha-D-ribosyl-transferase (EC 2.4.2.10), encoded by 1590_._385_._peg_._93.
- H2O + H+ + 5'-Deoxy-5-fluorocytidine <-> NH3 + Doxifluridine in the cytosol. 5'-deoxy-5-fluorocytidine aminohydrolase (EC 3.5.4.5), encoded by 1590_._385_._peg_._2937.
Subsystem: Drug metabolism - other enzymes

- H2O + Acrylamide -> NH3 + Acrylate in the cytosol. AMID5 (EC 3.5.1.4), encoded by 1590_._385_._peg_._1294.
Subsystem: Styrene degradation

- CO2 + 2-Oxobutyrate <-> H+ + Methyloxaloacetate in the cytosol. methyloxaloacetate carboxy-lyase (2-oxobutanoate-forming) (EC 4.1.1.3), encoded by 1590_._385_._peg_._2339.
Subsystem: C5-Branched dibasic acid metabolism

- O2 + 2 p-hydroxyphenylpyruvate <-> 2 CO2 + 2 4-Hydroxyphenylacetate in the cytosol. 4-Hydroxyphenylpyruvate:oxygen oxidoreductase (decarboxylating) (EC 1.2.3.13), encoded by 1590_._385_._peg_._19 or 1590_._385_._peg_._1970 or 1590_._385_._peg_._1972 or 1590_._385_._peg_._3273 or 1590_._385_._peg_._3275.
- NAD + 3,4-Dihydroxyphenylethyleneglycol <-> NADH + H+ + 3,4-Dihydroxymandelaldehyde in the cytosol. 3,4-Dihydroxyphenylethyleneglycol:NAD+ oxidoreductase (EC 1.1.1.1), encoded by 1590_._385_._peg_._1027 or 1590_._385_._peg_._1199 or 1590_._385_._peg_._1498 or 1590_._385_._peg_._260 or 1590_._385_._peg_._800.
Subsystem: Tyrosine metabolism

- ATP + Sedoheptulose7-phosphate <-> ADP + H+ + Sedoheptulose 1,7-bisphosphate in the cytosol. ATP:Sedoheptulose 7-phosphate 1-phosphotransferase (EC 2.7.1.11), encoded by 1590_._385_._peg_._2200 or (1590_._385_._peg_._684 or 1590_._385_._peg_._880).
Subsystem: sedoheptulose bisphosphate bypass

- NADP + D-glucose-6-phosphate <-> NADPH + H+ + 6-phospho-D-glucono-1-5-lactone in the cytosol. D-glucose-6-phosphate:NADP+ 1-oxidoreductase (EC 1.1.1.363, 1.1.1.49), encoded by 1590_._385_._peg_._60.
Subsystem: pentose phosphate pathway (oxidative branch) I

- D-Arabinonate <-> H2O + 2-Dehydro-3-deoxy-D-xylonate in the cytosol. D-Arabinonate hydro-lyase (EC 4.2.1.5), encoded by 1590_._385_._peg_._2056 or 1590_._385_._peg_._2436.
Subsystem: superpathway of pentose and pentitol degradation

- UDP-N-acetylglucosamine + Undecaprenylphosphate -> UMP + Undecaprenyl diphospho N-acetyl-glucosamine in the cytosol. UDP-N-acetyl-D-glucosamine:undecaprenyl-phosphate N-acetyl-D-glucosamine phosphotransferase (EC 2.7.8.33), no gene assigned.
Subsystem: enterobacterial common antigen biosynthesis

- NAD + CoA + 3MOP -> NADH + CO2 + 2-Methylbutyryl-CoA in the cytosol. (S)-3-methyl-2-oxopentanoate:NAD+ 2-oxidoreductase (CoA-methylbutanoylating) (EC 1.2.1.-, 1.2.1.25), no gene assigned.
Subsystem: L-isoleucine degradation I

- NAD + CoA + 4MOP -> NADH + CO2 + Isovaleryl-CoA in the cytosol. 4-methyl-2-oxopentanoate:NAD+ oxidoreductase (CoA-mehtylpropanoylating) (EC 1.2.1.25), no gene assigned.
Subsystem: L-leucine degradation I

- NADP + 2 PPi + H+ + Supraene -> NADPH + 2 Farnesyldiphosphate in the cytosol. Squalene synthase (EC 2.5.1.21), no gene assigned.
Subsystem: superpathway of ergosterol biosynthesis I